Nitrogen metabolism in Salmonella enterica subsp enterica serovar Newport str CVM 19470
Subsystem of AGORA2 Salmonella enterica subsp enterica serovar Newport str CVM 19470, a genome-scale metabolic model of Salmonella enterica subsp enterica serovar Newport str CVM 19470, version 2.01. It holds 4 reactions and 5 genes.

1. NADH:hydroxylamine oxidoreductase (HAMNOR)
   Water + Nicotinamide adenine dinucleotide + Ammonium <-> 2 proton + Hydroxylamine + Nicotinamide adenine dinucleotide - reduced  (cytosol)
   Genes: SEEN470_RS26100 or WP_000458785.1

2. nitric oxide dioxygenase (NODOx), EC 1.14.12.17
   Nicotinamide adenine dinucleotide - reduced + 2 Nitric oxide + 2 O2 -> proton + Nicotinamide adenine dinucleotide + 2 Nitrate  (cytosol)
   Genes: 858312.3.2891_88.peg
   MetaNetX MNXR3849

3. nitric oxide dioxygenase (NODOy), EC 1.14.12.17
   Nicotinamide adenine dinucleotide phosphate - reduced + 2 Nitric oxide + 2 O2 -> proton + Nicotinamide adenine dinucleotide phosphate + 2 Nitrate  (cytosol)
   Genes: 858312.3.2891_88.peg
   MetaNetX MNXR3850

4. Ureidoglycolate hydrolase (UGLYCH), EC 3.5.3.19
   Water + 2 proton + (-)-Ureidoglycolate -> Carbon dioxide + glyoxylate + 2 Ammonium  (cytosol)
   Genes: SEEN470_RS44215 or WP_000764658.1
   MetaNetX MNXR84388

Genes: SEEN470_RS26100, WP_000458785.1, 858312.3.2891_88.peg, SEEN470_RS44215, WP_000764658.1